AGORA 1.03 Kandleria vitulina DSM 20405, a genome-scale metabolic model of Kandleria vitulina DSM 20405: subsystems with one or two reactions

Aminobenzoate degradation
1. 4 hydroxybenzoate carboxy lyase phenol forming (4HBZCL)
   4-hydroxybenzoate + proton <-> carbon dioxide + Phenol  (cytosol)
   Genes: g.241318.CDS.2000

Fatty acid oxidation
1. Acetyl Coenzyme A Acp Transacylase (ACOATA), EC 2.3.1.-, 2.3.1.179, 2.3.1.180
   acyl carrier protein + Acetyl-CoA <-> Acetyl-ACP + Coenzyme A  (cytosol)
   Genes: g.241318.CDS.1864 and g.241318.CDS.1732
2. Malonyl Coenzyme A-Acp Transacylase (MCOATA), EC 2.3.1.-, 2.3.1.0, 2.3.1.39
   acyl carrier protein + Malonyl-CoA <-> Coenzyme A + Malonyl-[acyl-carrier protein]  (cytosol)
   Genes: g.241318.CDS.1840

Glutathione metabolism
1. Alanyl Aminopeptidase (Cys-Gly) (AMPTASECG), EC 3.4.11.1, 3.4.11.2, 3.4.11.23
   L-cysteinylglycine + Water -> L-cysteine + Glycine  (cytosol)
   Genes: g.241318.CDS.1455 or g.241318.CDS.828
2. Gamma-glutamyltransferase (GGTA)
   L-cysteinylglycine + L-glutamate(1-) -> Reduced glutathione + Water  (cytosol)
   Genes: unknown gene

Biotin metabolism
1. biotin-[acetyl-CoA-carboxylase] ligase, irreversible (BACCLi)
   Biotinyl-5-AMP + Diphosphate -> ATP + Biotin + proton  (cytosol)
   Genes: g.241318.CDS.1503
2. biotin-carboxyl-carrier-protein:carbon-dioxide ligase (ADP-forming) (BTNCLi)
   Holocarboxylase (biotin covalent bound to Lys residue of apoC) + ATP + Bicarbonate -> ADP + Carboxybiotin-carboxyl-carrier protein + proton + hydrogenphosphate  (cytosol)
   Genes: g.241318.CDS.1503 and unknown gene and g.241318.CDS.1012 and g.241318.CDS.1477

Benzoate degradation
1. 4-carboxymuconolactone decarboxylase (CMLDC), EC 4.1.1.44
   2-Carboxy-2,5-dihydro-5-oxofuran-2-acetate + proton -> 5-Oxo-4,5-dihydrofuran-2-acetate + carbon dioxide  (cytosol)
   Genes: g.241318.CDS.1313 or g.241318.CDS.1723

Heme synthesis
1. Coproporphyrinogen Oxidase (O2 Required) (CPPPGO), EC 1.3.3.3
   Coproporphyrinogen III + 2 proton + O2 -> 2 carbon dioxide + 2 Water + Protoporphyrinogen IX  (cytosol)
   Genes: g.241318.CDS.150

Nucleotide sugar metabolism
1. Glucose-1-Phosphate Thymidylyltransferase (G1PTT), EC 2.7.7.24
   dTTP + D-Glucose 1-phosphate + proton -> dTDP-glucose(2-) + Diphosphate  (cytosol)
   Genes: g.241318.CDS.1847
2. DTDPglucose 4, 6-Dehydratase (TDPGDH), EC 4.2.1.46
   dTDP-glucose(2-) -> dTDP-4-dehydro-6-deoxy-alpha-D-glucose(2-) + Water  (cytosol)
   Genes: g.241318.CDS.477 or g.241318.CDS.969 or g.241318.CDS.1299

Ascorbate and aldarate metabolism
1. galactarate dehydratase (GALCTD), EC 4.2.1.42
   D-Galactarate -> 5-Dehydro-4-deoxy-D-glucarate + Water  (cytosol)
   Genes: g.241318.CDS.477 or g.241318.CDS.969 or g.241318.CDS.1299

tRNA Charging
1. Glutamyl-tRNA synthetase (GLUTRS), EC 6.1.1, 6.1.1.17, 6.1.1.24
   ATP + L-glutamate(1-) + tRNA (Glu) -> AMP + L-Glutamyl-tRNA(Glu) + Diphosphate  (cytosol)
   Genes: g.241318.CDS.210

Tetrahydrobiopterin metabolism
1. GTP Cyclohydrolase I (GTPCI), EC 3.5.4.16
   GTP + Water -> 7,8-dihydroneopterin 3-triphosphate(4-) + Formate + proton  (cytosol)
   Genes: g.241318.CDS.1197

Miscellaneous
1. Carboxylic Acid Dissociation (H2CO3D)
   carbon dioxide + Water <-> proton + Bicarbonate  (cytosol)
2. Inorganic Triphosphatase (PPA2), EC 3.6.1.25
   Water + triphosphate(5-) -> proton + hydrogenphosphate + Diphosphate  (cytosol)

Squalene and cholesterol synthesis
1. Mevalonate Kinase (ATP) Cytosol (MEVK1c)
   ATP + (R)-mevalonate -> (R)-5-phosphonatomevalonate(3-) + ADP + proton  (cytosol)
   Genes: g.241318.CDS.161 or g.241318.CDS.2035

O-Glycan degradation
1. Sialidase, Cytosol (Neu2) (NEU23)
   GT1b + Water -> N-acetylneuraminate + GD1b  (cytosol)
   Genes: g.241318.CDS.1999 or g.241318.CDS.769

Nitrogen metabolism
1. Nitrate reductase (Ubiquinol-8) (NO3R1)
   2 proton [cytosol] + Nitrate [cytosol] + Ubiquinol-8 [cytosol] -> Water [cytosol] + 2 proton [extracellular space] + Nitrite [cytosol] + Ubiquinone-8 [cytosol]
   Genes: unknown gene and g.241318.CDS.496 and unknown genes

Butanoate metabolism
1. acetoacetyl-CoA reductase reversible (PHPB2i)
   Acetoacetyl-CoA + proton + Nicotinamide adenine dinucleotide phosphate - reduced -> (S)-3-hydroxybutanoyl-CoA(4-) + Nicotinamide adenine dinucleotide phosphate  (cytosol)
   Genes: g.241318.CDS.60 or g.241318.CDS.60

Oxidative phosphorylation
1. Inorganic Diphosphatase (PPA), EC 3.6.1.1
   Water + Diphosphate -> proton + 2 hydrogenphosphate  (cytosol)
   Genes: g.241318.CDS.1124

Vitamin A metabolism
1. Retinol Dehydrogenase (All-Trans) (RDH1), EC 1.1.1.1, 1.1.1.105
   Nicotinamide adenine dinucleotide + All-trans-Retinol <-> proton + Nicotinamide adenine dinucleotide - reduced + All-trans-Retinal  (cytosol)
   Genes: g.241318.CDS.1473 or g.241318.CDS.174 or g.241318.CDS.1157 or g.241318.CDS.1747 or g.241318.CDS.1521

Carbon fixation in photosynthetic organisms
1. Sedoheptulose 1,7-bisphosphate 1-phosphohydrolase (S17BPH)
   Water + Sedoheptulose 1,7-bisphosphate -> hydrogenphosphate + Sedoheptulose 7-phosphate  (cytosol)
   Genes: g.241318.CDS.1205 or g.241318.CDS.1903 or g.241318.CDS.1623

ROS detoxification
1. hydrogen peroxide reductase (thioredoxin) (THIORDXi), EC 1.11.1.15, 1.11.1.16
   Hydrogen peroxide + Reduced thioredoxin -> 2 Water + Oxidized thioredoxin  (cytosol)
   Genes: g.241318.CDS.1101

Sulfur metabolism
1. Thioredoxin reductase (EC 1.8.1.9) (TRDRr)
   proton + Nicotinamide adenine dinucleotide phosphate - reduced + Oxidized thioredoxin <-> Nicotinamide adenine dinucleotide phosphate + Reduced thioredoxin  (cytosol)
   Genes: g.241318.CDS.1333
2. Thiosulfate thiol sulfurtransferase (TSULST)
   2 Reduced glutathione + thiosulfate(2-) <-> Oxidized glutathione + Hydrogen sulfide + Sulfite  (cytosol)
   Genes: g.241318.CDS.921 or g.241318.CDS.816

Bile acid synthesis
1. Alcohol Dehydrogenase Bile Acid Biosynthesis (r0739)
   Nicotinamide adenine dinucleotide + 5beta-cholestane-3alpha,7alpha,26-triol <-> proton + Nicotinamide adenine dinucleotide - reduced + 3alpha,7alpha-dihydroxy-5beta-cholestan-26-al  (cytosol)
   Genes: g.241318.CDS.1521 or g.241318.CDS.1473 or g.241318.CDS.174 or g.241318.CDS.1157 or g.241318.CDS.1747